A KEGG organism pathway
Organism: Chlamydia trachomatis A/5291 (Prokaryotes > Bacteria > Chlamydiota > Chlamydia)
Genes are placed on KEGG's reference pathway by orthology. The organism may not use every step.

[Genes]
  A5291_00823: bifunctional D-alanyl-alanine synthetase A/UDP-N-acetylmuramate--L-alanine ligase [K01921; EC 6.3.2.4]
  A5291_00817: putative bifunctional UDP-N-acetylmuramoylalanyl-D-glutamate--2,6-diaminopimelate ligase/UDP-N-acetylmuramoyl-tripeptide:D-alanyl-D-alanine ligase [K01929; EC 6.3.2.10]
  A5291_00818: phospho-N-acetylmuramoyl-pentapeptide-transferase [K01000; EC 2.7.8.13]
  A5291_00822: undecaprenyldiphospho-muramoylpentapeptide beta-N-acetylglucosaminyltransferase [K02563; EC 2.4.1.227]

Name of this pathway: Vancomycin resistance - Chlamydia trachomatis A/5291
KEGG pathway ctrx01502
Class: Human Diseases > Drug resistance: antimicrobial
